Pathway: Sulfur cycle - Myxococcus faecalis
KEGG pathway mfae01320
Organism: Myxococcus faecalis (Prokaryotes > Bacteria > Myxococcota > Myxococcus)
The steps and any description are KEGG's general ones. This genome's genes are matched to them by orthology.
Only part of this genome's gene assignments is listed here.
Class: Pathway map

Assimilatory sulfate reduction, sulfate => H2S (module M00176, complete in this genome)
1) Sulfate => Adenylyl sulfate. ATP + Sulfate <=> Diphosphate + Adenylyl sulfate (R00529, EC 2.7.7.4). Catalysed by sulfate adenylyltransferase subunit 2: cysD (VZP55_30430), cysD (VZP55_39530).
2) Adenylyl sulfate => 3'-Phosphoadenylyl sulfate. ATP + Adenylyl sulfate <=> ADP + 3'-Phosphoadenylyl sulfate (R00509, EC 2.7.1.25). Catalysed by adenylylsulfate kinase: cysC (VZP55_30440), cysC (VZP55_33750).
3) 3'-Phosphoadenylyl sulfate => Sulfite. Reaction R02021.
4) Sulfite => Hydrogen sulfide. Hydrogen sulfide + 3 NADP+ + 3 H2O <=> Sulfite + 3 NADPH + 3 H+ (R00858, EC 1.8.1.2). Catalysed by sulfite reductase (NADPH) hemoprotein beta-component: cysI (VZP55_39545).

Further reactions
* Thiosulfate => Sulfate. Thiosulfate + 5 H2O + 8 Ferricytochrome c <=> 2 Sulfate + 8 Ferrocytochrome c + 10 H+ (R10151). Catalysed by S-sulfosulfanyl-L-cysteine sulfohydrolase: VZP55_12180.
* Hydrogen sulfide => L-Cysteine. O-Acetyl-L-serine + Hydrogen sulfide <=> L-Cysteine + Acetate (R00897, EC 2.5.1.47). Catalysed by cysteine synthase: VZP55_05280, cysK (VZP55_05415), VZP55_34200.

Modules complete in this genome
* Cysteine biosynthesis, serine => cysteine (M00021)
* Assimilatory sulfate reduction, sulfate => H2S (M00176)
